A KEGG organism pathway
Organism: Rickettsia conorii subsp. heilongjiangensis (Prokaryotes > Bacteria > Alphaproteobacteria > Rickettsia)
Genes are placed on KEGG's reference pathway by orthology. The organism may not use every step.
Only part of this genome's gene assignments is listed here.

## Genes
  Rh054_03725: polynucleotide phosphorylase/polyadenylase [K00962; EC 2.7.7.8]
  Rh054_00100: poly(A) polymerase [K00970; EC 2.7.7.19]
  rho (Rh054_03925): transcription termination factor Rho [K03628]
  dnaK (Rh054_01370): molecular chaperone DnaK [K04043]
  groEL (Rh054_05320): chaperonin GroEL [K04077; EC 5.6.1.7]
  Rh054_01945: ribonuclease E [K08300; EC 3.1.26.12]

Name of this pathway: RNA degradation - Rickettsia conorii subsp. heilongjiangensis
KEGG pathway rhe03018
Class: Genetic Information Processing > Folding, sorting and degradation
